A KEGG organism pathway
Organism: Abyssibius alkaniclasticus (Prokaryotes > Bacteria > Alphaproteobacteria > Abyssibius)
The steps and any description are KEGG's general ones. This genome's genes are matched to them by orthology.
Only part of this genome's gene assignments is listed here. (part 6 of 6)

[Further reactions]
Pyridoxal phosphate <=> Pyridoxamine phosphate. Pyridoxamine phosphate + H2O + Oxygen <=> Pyridoxal phosphate + Ammonia + Hydrogen peroxide (R00277, EC 1.4.3.5). Catalysed by pyridoxamine 5'-phosphate oxidase: pdxH.
D-Gluconic acid <=> 6-Phospho-D-gluconate. ATP + D-Gluconic acid <=> ADP + 6-Phospho-D-gluconate (R01737, EC 2.7.1.12). Catalysed by gluconokinase: LGT41_0002115.
O-Phospho-L-serine <=> L-Cysteine. O-Phospho-L-serine + Hydrogen sulfide <=> L-Cysteine + Orthophosphate (R07274, EC 2.5.1.47). Catalysed by cysteine synthase: cysK.
Thymine <=> Thymidine. Thymidine + Orthophosphate <=> Thymine + 2-Deoxy-D-ribose 1-phosphate (R01570, EC 2.4.2.4). Catalysed by thymidine phosphorylase: deoA (LGT41_0013620).
Thymidine <=> dTMP. ATP + Thymidine <=> ADP + dTMP (R01567, EC 2.7.1.21). Catalysed by thymidine kinase: LGT41_0001420.
dTTP <=> dTMP. dTTP + H2O <=> dTMP + Diphosphate (R11323, EC 3.6.1.9, 3.6.1.-). Catalysed by nucleoside triphosphate diphosphatase: mazG; nucleoside triphosphate pyrophosphatase: LGT41_0004065, LGT41_0014425.
Thymidine <=> dTMP. dTMP + H2O <=> Thymidine + Orthophosphate (R01569, EC 3.1.3.5, 3.1.3.89). Catalysed by 5'/3'-nucleotidase: surE; 5'-nucleotidase: LGT41_0004205; 5'-nucleotidase / UDP-sugar diphosphatase: LGT41_0008675.
3-Hydroxypimeloyl-CoA <=> 3-Oxopimeloyl-CoA. 3-Hydroxypimeloyl-CoA + NAD+ <=> 3-Oxopimeloyl-CoA + NADH + H+ (R05305, EC 1.1.1.35). Catalysed by 3-hydroxyacyl-CoA dehydrogenase / enoyl-CoA hydratase / 3-hydroxybutyryl-CoA epimerase: LGT41_0008610.
Urea <=> HCO3-. Urea + 2 H2O <=> HCO3- + 2 Ammonia (R13420, EC 3.5.1.5). Catalysed by urease subunit alpha: ureC (LGT41_0009870); urease subunit beta: LGT41_0009865.
Maltose <=> D-Glucose. Maltose + H2O <=> 2 D-Glucose (R00028, EC 3.2.1.20). Catalysed by alpha-glucosidase: LGT41_0015495.
4a-Hydroxytetrahydrobiopterin <=> Dihydrobiopterin. 4a-Hydroxytetrahydrobiopterin <=> Dihydrobiopterin + H2O (R04734, EC 4.2.1.96). Catalysed by 4a-hydroxytetrahydrobiopterin dehydratase: LGT41_0005810.
S-(Hydroxymethyl)glutathione <=> S-Formylglutathione. S-(Hydroxymethyl)glutathione + NAD+ <=> S-Formylglutathione + NADH + H+ (R06983, EC 1.1.1.284). Catalysed by S-(hydroxymethyl)glutathione dehydrogenase / alcohol dehydrogenase: LGT41_0005950.
S-Formylglutathione <=> Formate. S-Formylglutathione + H2O <=> Formate + Glutathione (R00527, EC 3.1.2.12). Catalysed by S-formylglutathione hydrolase: fghA (LGT41_0005965).
N-Methyl-L-glutamate <=> Formaldehyde. N-Methyl-L-glutamate + Acceptor + H2O <=> L-Glutamate + Formaldehyde + Reduced acceptor (R00609, EC 1.5.99.5). Catalysed by methylglutamate dehydrogenase subunit A: LGT41_0014745; methylglutamate dehydrogenase subunit B: LGT41_0014740; methylglutamate dehydrogenase subunit C: LGT41_0014735.
Dimethylamine <=> Methylamine. Dimethylamine + H2O + Electron-transferring flavoprotein <=> Methylamine + Formaldehyde + Reduced electron-transferring flavoprotein (R01588, EC 1.5.8.1). Catalysed by dimethylamine/trimethylamine dehydrogenase: LGT41_0005560.
Trimethylamine <=> Dimethylamine. Trimethylamine + H2O + Electron-transferring flavoprotein <=> Dimethylamine + Formaldehyde + Reduced electron-transferring flavoprotein (R02511, EC 1.5.8.2). Catalysed by dimethylamine/trimethylamine dehydrogenase: LGT41_0005560.
Molybdoenzyme molybdenum cofactor <=> Guanylyl molybdenum cofactor. Molybdoenzyme molybdenum cofactor + GTP <=> Guanylyl molybdenum cofactor + Diphosphate (R11581, EC 2.7.7.77). Catalysed by molybdenum cofactor guanylyltransferase: mobA (LGT41_0000790).
Propanoate <=> Propanoyl-CoA. ATP + Propanoate + CoA <=> AMP + Diphosphate + Propanoyl-CoA (R00925, EC 6.2.1.1). Catalysed by acetyl-CoA synthetase: acs, LGT41_0014530.
Propanoate <=> Propanoyl phosphate. ATP + Propanoate <=> ADP + Propanoyl phosphate (R01353, EC 2.7.2.1). Catalysed by acetate kinase: LGT41_0007705.
4-Aminobutyraldehyde <=> 4-Aminobutanoate. 4-Aminobutyraldehyde + NADP+ + H2O <=> 4-Aminobutanoate + NADPH + H+ (R01986, EC 1.2.1.3). Catalysed by aldehyde dehydrogenase (NAD+): LGT41_0007285, LGT41_0008305, LGT41_0008325, LGT41_0014315.
4-Aminobutyraldehyde <=> 4-Aminobutanoate. 4-Aminobutyraldehyde + NAD+ + H2O <=> 4-Aminobutanoate + NADH + H+ (R02549, EC 1.2.1.3). Catalysed by aldehyde dehydrogenase (NAD+): LGT41_0007285, LGT41_0008305, LGT41_0008325, LGT41_0014315.
3,4-Dihydroxymandelaldehyde <=> 3,4-Dihydroxyphenylethyleneglycol. 3,4-Dihydroxyphenylethyleneglycol + NAD+ <=> 3,4-Dihydroxymandelaldehyde + NADH + H+ (R04880, EC 1.1.1.1). Catalysed by S-(hydroxymethyl)glutathione dehydrogenase / alcohol dehydrogenase: LGT41_0005950.
L-Glutamate 5-semialdehyde <=> L-Glutamate. L-Glutamate 5-semialdehyde + NAD+ + H2O <=> L-Glutamate + NADH + H+ (R00245, EC 1.2.1.88). Catalysed by RHH-type transcriptional regulator, proline utilization regulon repressor / proline dehydrogenase / delta 1-pyrroline-5-carboxylate dehydrogenase: putA.
3'-Phosphoadenylyl sulfate <=> Adenylyl sulfate. 3'-Phosphoadenylyl sulfate + H2O <=> Adenylyl sulfate + Orthophosphate (R00508, EC 3.1.3.7). Catalysed by 3'(2'), 5'-bisphosphate nucleotidase: cysQ (LGT41_0003605).
Parapyruvate <=> Pyruvate. Parapyruvate <=> 2 Pyruvate (R00008, EC 4.1.3.17). Catalysed by 4-hydroxy-4-methyl-2-oxoglutarate aldolase: LGT41_0010805.
Raffinose <=> Sucrose. Raffinose + H2O <=> D-Galactose + Sucrose (R01103, EC 3.2.1.22). Catalysed by alpha-galactosidase: LGT41_0011045.
Melibiose <=> D-Glucose. Melibiose + H2O <=> D-Galactose + D-Glucose (R01101, EC 3.2.1.22). Catalysed by alpha-galactosidase: LGT41_0011045.
D-Gal alpha 1->6D-Gal alpha 1->6D-Glucose <=> D-Galactose. D-Gal alpha 1->6D-Gal alpha 1->6D-Glucose + H2O <=> D-Galactose + Melibiose (R05549, EC 3.2.1.22). Catalysed by alpha-galactosidase: LGT41_0011045.
Raffinose <=> Stachyose. Stachyose + H2O <=> Raffinose + D-Galactose (R03634, EC 3.2.1.22). Catalysed by alpha-galactosidase: LGT41_0011045.
sn-Glycerol 3-phosphate <=> Glycerone phosphate. sn-Glycerol 3-phosphate + NAD+ <=> Glycerone phosphate + NADH + H+ (R00842, EC 1.1.1.94). Catalysed by glycerol-3-phosphate dehydrogenase (NAD(P)+): LGT41_0004240.
sn-Glycerol 3-phosphate <=> Glycerone phosphate. sn-Glycerol 3-phosphate + NADP+ <=> Glycerone phosphate + NADPH + H+ (R00844, EC 1.1.1.94). Catalysed by glycerol-3-phosphate dehydrogenase (NAD(P)+): LGT41_0004240.
sn-Glycerol 3-phosphate <=> Glycerol. ATP + Glycerol <=> ADP + sn-Glycerol 3-phosphate (R00847, EC 2.7.1.30). Catalysed by glycerol kinase: glpK (LGT41_0007450).
sn-Glycerol 3-phosphate <=> Glycerone phosphate. sn-Glycerol 3-phosphate + FAD <=> Glycerone phosphate + FADH2 (R00848, EC 1.1.5.3). Catalysed by glycerol-3-phosphate dehydrogenase: glpD (LGT41_0007445).
sn-Glycerol 3-phosphate <=> 1-Acyl-sn-glycerol 3-phosphate. Acyl phosphate + sn-Glycerol 3-phosphate <=> 1-Acyl-sn-glycerol 3-phosphate + Orthophosphate (R12241, EC 2.3.1.275). Catalysed by acyl phosphate:glycerol-3-phosphate acyltransferase: plsY (LGT41_0005885).
N-Acetyl-D-glucosamine 6-phosphate <=> D-Glucosamine 6-phosphate. N-Acetyl-D-glucosamine 6-phosphate + H2O <=> D-Glucosamine 6-phosphate + Acetate (R02059, EC 3.5.1.25). Catalysed by N-acetylglucosamine-6-phosphate deacetylase: nagA (LGT41_0002925).
Lactosylceramide <=> Globotriaosylceramide. H2O + Globotriaosylceramide <=> D-Galactose + Lactosylceramide (R05961, EC 3.2.1.22). Catalysed by alpha-galactosidase: LGT41_0011045.
CDP-diacylglycerol <=> Phosphatidylglycerophosphate. CDP-diacylglycerol + sn-Glycerol 3-phosphate <=> CMP + Phosphatidylglycerophosphate (R01801, EC 2.7.8.5). Catalysed by CDP-diacylglycerol---glycerol-3-phosphate 3-phosphatidyltransferase: pgsA (LGT41_0002385).
D-Glucose 6-phosphate <=> D-Fructose 6-phosphate (R00771, EC 5.3.1.9). Catalysed by glucose-6-phosphate isomerase: pgi.
Glutathione <=> Cys-Gly. Glutathione + H2O <=> Cys-Gly + L-Glutamate (R00494, EC 3.4.19.13). Catalysed by gamma-glutamyltranspeptidase / glutathione hydrolase: LGT41_0006180.
Cys-Gly <=> Glycine + L-Cysteine. Cys-Gly + H2O <=> L-Cysteine + Glycine (R00899, EC 3.4.11.1). Catalysed by leucyl aminopeptidase: LGT41_0012440.
Glutathione <=> (5-L-Glutamyl)-L-amino acid. Glutathione + L-Amino acid <=> Cys-Gly + (5-L-Glutamyl)-L-amino acid (R01262, EC 2.3.2.2). Catalysed by gamma-glutamyltranspeptidase / glutathione hydrolase: LGT41_0006180.
Glutathione <=> R-S-Glutathione. RX + Glutathione <=> Halide + R-S-Glutathione (R03522, EC 2.5.1.18). Catalysed by glutathione S-transferase: LGT41_0002820, LGT41_0003730, LGT41_0004370, LGT41_0004880, LGT41_0008620, LGT41_0010185.
R-S-Glutathione <=> R-S-Cysteinylglycine. R-S-Glutathione + H2O <=> R-S-Cysteinylglycine + L-Glutamate (R03916, EC 2.3.2.2). Catalysed by gamma-glutamyltranspeptidase / glutathione hydrolase: LGT41_0006180.
R-S-Cysteinylglycine <=> S-Substituted L-cysteine. R-S-Cysteinylglycine + H2O <=> S-Substituted L-cysteine + Glycine (R04951, EC 3.4.11.1). Catalysed by leucyl aminopeptidase: LGT41_0012440.
Glutathione disulfide <=> Glutathione. 2 Glutathione + NADP+ <=> Glutathione disulfide + NADPH + H+ (R00115, EC 1.8.1.7). Catalysed by glutathione reductase (NADPH): gor (LGT41_0015125).
Peptide <=> L-Proline. Peptide + H2O <=> L-Proline + Peptide (R00135, EC 3.4.11.5). Catalysed by proline iminopeptidase: pip (LGT41_0004490).
4-Carboxy-4-hydroxy-2-oxoadipate <=> Oxaloacetate. 4-Carboxy-4-hydroxy-2-oxoadipate <=> Oxaloacetate + Pyruvate (R00350, EC 4.1.3.17). Catalysed by 4-hydroxy-4-methyl-2-oxoglutarate aldolase: LGT41_0010805.
4-Hydroxy-2-oxoglutarate <=> Glyoxylate. 4-Hydroxy-2-oxoglutarate <=> Pyruvate + Glyoxylate (R00470, EC 4.1.3.42). Catalysed by 2-dehydro-3-deoxyphosphogluconate aldolase / (4S)-4-hydroxy-2-oxoglutarate aldolase: eda.
ITP <=> IMP. ITP + H2O <=> IMP + Diphosphate (R00720, EC 3.6.1.66). Catalysed by XTP/dITP diphosphohydrolase: rdgB; nucleoside triphosphate diphosphatase: mazG.
ITP <=> IDP. ATP + IDP <=> ADP + ITP (R00722, EC 2.7.4.6). Catalysed by nucleoside-diphosphate kinase: ndk.
Ethanol <=> Acetaldehyde. Ethanol + NAD+ <=> Acetaldehyde + NADH + H+ (R00754, EC 1.1.1.1). Catalysed by S-(hydroxymethyl)glutathione dehydrogenase / alcohol dehydrogenase: LGT41_0005950.
Butanal <=> Butanoyl-CoA. Butanal + CoA + NAD+ <=> Butanoyl-CoA + NADH + H+ (R01172, EC 1.2.1.10). Catalysed by acetaldehyde dehydrogenase: LGT41_0005355.
Acyl-[acyl-carrier protein] <=> trans-2,3-Dehydroacyl-[acyl-carrier protein]. Acyl-[acyl-carrier protein] + NADP+ <=> trans-2,3-Dehydroacyl-[acyl-carrier protein] + NADPH + H+ (R01404, EC 1.3.1.10). Catalysed by enoyl-[acyl-carrier protein] reductase I: fabI.
D-Xylose <=> D-Xylulose (R01432, EC 5.3.1.5). Catalysed by xylose isomerase: xylA.
Cob(I)alamin <=> Cobamide coenzyme. ATP + Cob(I)alamin <=> Triphosphate + Cobamide coenzyme (R01492, EC 2.5.1.17). Catalysed by cob(I)alamin adenosyltransferase: cobO.
Deoxycytidine <=> dCMP. dCMP + H2O <=> Deoxycytidine + Orthophosphate (R01664, EC 3.1.3.5, 3.1.3.89). Catalysed by 5'/3'-nucleotidase: surE; 5'-nucleotidase: LGT41_0004205; 5'-nucleotidase / UDP-sugar diphosphatase: LGT41_0008675.
Pyridoxal <=> Pyridoxamine. Pyridoxamine + H2O + Oxygen <=> Pyridoxal + Ammonia + Hydrogen peroxide (R01710, EC 1.4.3.5). Catalysed by pyridoxamine 5'-phosphate oxidase: pdxH.
Pyridoxal <=> Pyridoxine. Pyridoxine + Oxygen <=> Pyridoxal + Hydrogen peroxide (R01711, EC 1.4.3.5). Catalysed by pyridoxamine 5'-phosphate oxidase: pdxH.
(R)-S-Lactoylglutathione <=> (R)-Lactate. (R)-S-Lactoylglutathione + H2O <=> Glutathione + (R)-Lactate (R01736, EC 3.1.2.6). Catalysed by hydroxyacylglutathione hydrolase: gloB (LGT41_0001680).
O-Acetyl-L-homoserine <=> L-Homoserine. Acetyl-CoA + L-Homoserine <=> CoA + O-Acetyl-L-homoserine (R01776, EC 2.3.1.31). Catalysed by homoserine O-succinyltransferase/O-acetyltransferase: metA.
Imidazole-4-acetaldehyde <=> Imidazole-4-acetate. Imidazole-4-acetaldehyde + NAD+ + H2O <=> Imidazole-4-acetate + NADH + H+ (R04065, EC 1.2.1.3). Catalysed by aldehyde dehydrogenase (NAD+): LGT41_0007285, LGT41_0008305, LGT41_0008325, LGT41_0014315.
Nicotinamide-beta-riboside <=> Nicotinamide. Nicotinamide-beta-riboside + Orthophosphate <=> Nicotinamide + alpha-D-Ribose 1-phosphate (R02294, EC 2.4.2.1). Catalysed by purine-nucleoside phosphorylase: deoD.
Nicotinamide-beta-riboside <=> Nicotinamide D-ribonucleotide. Nicotinamide D-ribonucleotide + H2O <=> Nicotinamide-beta-riboside + Orthophosphate (R02323, EC 3.1.3.5). Catalysed by 5'/3'-nucleotidase: surE; 5'-nucleotidase / UDP-sugar diphosphatase: LGT41_0008675.
Nicotinamide D-ribonucleotide <=> NAD+. NAD+ + H2O <=> AMP + Nicotinamide D-ribonucleotide (R00103, EC 3.6.1.22, 3.6.1.9). Catalysed by NAD+ diphosphatase: nudC; nucleoside triphosphate diphosphatase: mazG.
Nicotinamide D-ribonucleotide <=> NAD+. ATP + Nicotinamide D-ribonucleotide <=> Diphosphate + NAD+ (R00137, EC 2.7.7.1). Catalysed by HTH-type transcriptional regulator, transcriptional repressor of NAD biosynthesis genes: LGT41_0006425.
Nicotinamide-beta-riboside <=> Nicotinamide D-ribonucleotide. ATP + Nicotinamide-beta-riboside <=> ADP + Nicotinamide D-ribonucleotide (R02324, EC 2.7.1.22). Catalysed by HTH-type transcriptional regulator, transcriptional repressor of NAD biosynthesis genes: LGT41_0006425.
L-Rhamnose <=> L-Rhamnulose (R02437, EC 5.3.1.14). Catalysed by L-rhamnose isomerase: LGT41_0002880.
Deoxycytidine <=> Deoxyuridine. Deoxycytidine + H2O <=> Deoxyuridine + Ammonia (R02485, EC 3.5.4.5). Catalysed by cytidine deaminase: cdd.
Deoxyuridine <=> dUMP. ATP + Deoxyuridine <=> ADP + dUMP (R02099, EC 2.7.1.21). Catalysed by thymidine kinase: LGT41_0001420.
Deoxyuridine <=> dUMP. dUMP + H2O <=> Deoxyuridine + Orthophosphate (R02102, EC 3.1.3.5, 3.1.3.89). Catalysed by 5'/3'-nucleotidase: surE; 5'-nucleotidase: LGT41_0004205; 5'-nucleotidase / UDP-sugar diphosphatase: LGT41_0008675.
Deoxyuridine <=> Uracil. Deoxyuridine + Orthophosphate <=> Uracil + 2-Deoxy-D-ribose 1-phosphate (R02484, EC 2.4.2.4, 2.4.2.1). Catalysed by thymidine phosphorylase: deoA; purine-nucleoside phosphorylase: deoD.
(R)-Lactaldehyde <=> Methylglyoxal. (R)-Lactaldehyde + NAD+ <=> Methylglyoxal + NADH + H+ (R02527, EC 1.1.1.79). Catalysed by glyoxylate/hydroxypyruvate reductase: LGT41_0015355.
(R)-S-Lactoylglutathione <=> Methylglyoxal. (R)-S-Lactoylglutathione <=> Glutathione + Methylglyoxal (R02530, EC 4.4.1.5). Catalysed by lactoylglutathione lyase: LGT41_0004945.
beta-D-Fructose 6-phosphate <=> alpha-D-Glucose 6-phosphate. alpha-D-Glucose 6-phosphate <=> beta-D-Fructose 6-phosphate (R02740, EC 5.3.1.9). Catalysed by glucose-6-phosphate isomerase: pgi.
2-Deoxy-D-ribose 5-phosphate <=> D-Glyceraldehyde 3-phosphate. 2-Deoxy-D-ribose 5-phosphate <=> D-Glyceraldehyde 3-phosphate + Acetaldehyde (R01066, EC 4.1.2.4). Catalysed by deoxyribose-phosphate aldolase: deoC (LGT41_0008310).
3-Oxoacyl-[acyl-carrier protein] <=> (3R)-3-Hydroxyacyl-[acyl-carrier protein]. (3R)-3-Hydroxyacyl-[acyl-carrier protein] + NADP+ <=> 3-Oxoacyl-[acyl-carrier protein] + NADPH + H+ (R02767, EC 1.1.1.100). Catalysed by 3-oxoacyl-[acyl-carrier protein] reductase: fabG.
(3R)-3-Hydroxyacyl-[acyl-carrier protein] <=> trans-2,3-Dehydroacyl-[acyl-carrier protein]. (3R)-3-Hydroxyacyl-[acyl-carrier protein] <=> trans-2,3-Dehydroacyl-[acyl-carrier protein] + H2O (R10208, EC 4.2.1.59). Catalysed by 3-hydroxyacyl-[acyl-carrier protein] dehydratase / trans-2-decenoyl-[acyl-carrier protein] isomerase: fabA; 3-hydroxyacyl-[acyl-carrier-protein] dehydratase: fabZ.
UDP-N-acetylmuramoyl-L-alanine <=> UDP-N-acetylmuramoyl-L-alanyl-D-glutamate. ATP + UDP-N-acetylmuramoyl-L-alanine + D-Glutamate <=> ADP + Orthophosphate + UDP-N-acetylmuramoyl-L-alanyl-D-glutamate (R02783, EC 6.3.2.9). Catalysed by UDP-N-acetylmuramoylalanine--D-glutamate ligase: murD (LGT41_0008820).
UDP-N-acetylmuramoyl-L-alanyl-gamma-D-glutamyl-L-lysine <=> UDPMurNAc(oyl-L-Ala-D-gamma-Glu-L-Lys-D-Ala-D-Ala). ATP + UDP-N-acetylmuramoyl-L-alanyl-gamma-D-glutamyl-L-lysine + D-Alanyl-D-alanine <=> ADP + Orthophosphate + UDPMurNAc(oyl-L-Ala-D-gamma-Glu-L-Lys-D-Ala-D-Ala) (R04573, EC 6.3.2.10). Catalysed by UDP-N-acetylmuramoyl-tripeptide--D-alanyl-D-alanine ligase: murF.
UDPMurNAc(oyl-L-Ala-D-gamma-Glu-L-Lys-D-Ala-D-Ala) <=> MurAc(oyl-L-Ala-D-gamma-Glu-L-Lys-D-Ala-D-Ala)-diphospho-undecaprenol. UDPMurNAc(oyl-L-Ala-D-gamma-Glu-L-Lys-D-Ala-D-Ala) + di-trans,poly-cis-Undecaprenyl phosphate <=> UMP + MurAc(oyl-L-Ala-D-gamma-Glu-L-Lys-D-Ala-D-Ala)-diphospho-undecaprenol (R05629, EC 2.7.8.13). Catalysed by phospho-N-acetylmuramoyl-pentapeptide-transferase: mraY.
XTP <=> Xanthosine 5'-phosphate. XTP + H2O <=> Xanthosine 5'-phosphate + Diphosphate (R02720, EC 3.6.1.66). Catalysed by XTP/dITP diphosphohydrolase: rdgB.
UDP-N-acetylmuramoyl-L-alanine <=> UDP-N-acetylmuramate. ATP + UDP-N-acetylmuramate + L-Alanine <=> ADP + Orthophosphate + UDP-N-acetylmuramoyl-L-alanine (R03193, EC 6.3.2.8). Catalysed by UDP-N-acetylmuramate--alanine ligase: murC (LGT41_0008835).
4-Trimethylammoniobutanal <=> 4-Trimethylammoniobutanoate. 4-Trimethylammoniobutanal + NAD+ + H2O <=> 4-Trimethylammoniobutanoate + NADH + H+ (R03283, EC 1.2.1.3). Catalysed by aldehyde dehydrogenase (NAD+): LGT41_0007285, LGT41_0008305, LGT41_0008325, LGT41_0014315.
2',3'-Cyclic AMP <=> 3'-AMP. 2',3'-Cyclic AMP + H2O <=> 3'-AMP (R03537, EC 3.1.4.16). Catalysed by 2',3'-cyclic-nucleotide 2'-phosphodiesterase: LGT41_0013725.
3'-AMP <=> Adenosine. 3'-AMP + H2O <=> Adenosine + Orthophosphate (R01562, EC 3.1.3.6). Catalysed by 5'/3'-nucleotidase: surE.
2',3'-Cyclic UMP <=> 3'-UMP. 2',3'-Cyclic UMP + H2O <=> 3'-UMP (R03538, EC 3.1.4.16). Catalysed by 2',3'-cyclic-nucleotide 2'-phosphodiesterase: LGT41_0013725.
3'-UMP <=> Uridine. 3'-UMP + H2O <=> Uridine + Orthophosphate (R01877, EC 3.1.3.6). Catalysed by 5'/3'-nucleotidase: surE.
Carbamate <=> Carbamoyl phosphate. ATP + Carbamate <=> ADP + Carbamoyl phosphate (R01395, EC 2.7.2.2, 6.3.5.5). Catalysed by carbamate kinase: arcC; carbamoyl-phosphate synthase large subunit: carB; carbamoyl-phosphate synthase small subunit: carA.
Glutaminyl-tRNA <=> L-Glutamyl-tRNA(Gln). Glutaminyl-tRNA + L-Glutamate + Orthophosphate + ADP <=> L-Glutamyl-tRNA(Gln) + L-Glutamine + ATP + H2O (R03905, EC 6.3.5.7). Catalysed by aspartyl-tRNA(Asn)/glutamyl-tRNA(Gln) amidotransferase subunit B: gatB (LGT41_0008980); aspartyl-tRNA(Asn)/glutamyl-tRNA(Gln) amidotransferase subunit C: gatC (LGT41_0008740).
2',3'-Cyclic CMP <=> 3'-CMP. 2',3'-Cyclic CMP + H2O <=> 3'-CMP (R03929, EC 3.1.4.16). Catalysed by 2',3'-cyclic-nucleotide 2'-phosphodiesterase: LGT41_0013725.
3'-CMP <=> Cytidine. 3'-CMP + H2O <=> Cytidine + Orthophosphate (R02370, EC 3.1.3.6). Catalysed by 5'/3'-nucleotidase: surE.
3-Hydroxyisovaleryl-CoA <=> 3-Methylcrotonyl-CoA. 3-Hydroxyisovaleryl-CoA <=> 3-Methylcrotonyl-CoA + H2O (R04137, EC 4.2.1.17). Catalysed by 3-hydroxyacyl-CoA dehydrogenase / enoyl-CoA hydratase / 3-hydroxybutyryl-CoA epimerase: LGT41_0008610.
alpha-D-Galactosyl-(1->4)-beta-D-galactosyl-(1->4)-beta-D-glucosyl-(1<->1)-ceramide <=> Lactosylceramide. alpha-D-Galactosyl-(1->4)-beta-D-galactosyl-(1->4)-beta-D-glucosyl-(1<->1)-ceramide + H2O <=> D-Galactose + Lactosylceramide (R03618, EC 3.2.1.22). Catalysed by alpha-galactosidase: LGT41_0011045.
(2S,3S)-3-Hydroxy-2-methylbutanoyl-CoA <=> 2-Methylacetoacetyl-CoA. (2S,3S)-3-Hydroxy-2-methylbutanoyl-CoA + NAD+ <=> 2-Methylacetoacetyl-CoA + NADH + H+ (R04203, EC 1.1.1.35). Catalysed by 3-hydroxyacyl-CoA dehydrogenase / enoyl-CoA hydratase / 3-hydroxybutyryl-CoA epimerase: LGT41_0008610.
(2S,3S)-3-Hydroxy-2-methylbutanoyl-CoA <=> 2-Methylbut-2-enoyl-CoA. (2S,3S)-3-Hydroxy-2-methylbutanoyl-CoA <=> 2-Methylbut-2-enoyl-CoA + H2O (R04204, EC 4.2.1.17). Catalysed by 3-hydroxyacyl-CoA dehydrogenase / enoyl-CoA hydratase / 3-hydroxybutyryl-CoA epimerase: LGT41_0008610.
2-Methylbut-2-enoyl-CoA <=> (S)-2-Methylbutanoyl-CoA. (S)-2-Methylbutanoyl-CoA + Acceptor <=> 2-Methylbut-2-enoyl-CoA + Reduced acceptor (R03172, EC 1.3.8.7). Catalysed by acyl-CoA dehydrogenase: LGT41_0011650.
5-Hydroxyindoleacetaldehyde <=> 5-Hydroxyindoleacetate. 5-Hydroxyindoleacetaldehyde + NAD+ + H2O <=> 5-Hydroxyindoleacetate + H+ + NADH (R04903, EC 1.2.1.3). Catalysed by aldehyde dehydrogenase (NAD+): LGT41_0007285, LGT41_0008305, LGT41_0008325, LGT41_0014315.
L-Selenocystathionine <=> Selenohomocysteine. L-Selenocystathionine + H2O <=> Selenohomocysteine + Ammonia + Pyruvate (R04941, EC 4.4.1.13). Catalysed by cysteine-S-conjugate beta-lyase: LGT41_0000595.
Selenohomocysteine <=> L-Selenomethionine. Selenohomocysteine + 5-Methyltetrahydropteroyltri-L-glutamate <=> L-Selenomethionine + Tetrahydropteroyltri-L-glutamate (R09365, EC 2.1.1.13). Catalysed by 5-methyltetrahydrofolate--homocysteine methyltransferase: bmt.
L-Selenomethionine <=> Selenomethionyl-tRNA(Met). ATP + L-Selenomethionine + tRNA(Met) <=> AMP + Diphosphate + Selenomethionyl-tRNA(Met) (R04773, EC 6.1.1.10). Catalysed by methionyl-tRNA synthetase: metG (LGT41_0006775).
2',3'-Cyclic GMP <=> Guanosine 3'-phosphate. 2',3'-Cyclic GMP + H2O <=> Guanosine 3'-phosphate (R05135, EC 3.1.4.16). Catalysed by 2',3'-cyclic-nucleotide 2'-phosphodiesterase: LGT41_0013725.
Guanosine 3'-phosphate <=> Guanosine. Guanosine 3'-phosphate + H2O <=> Guanosine + Orthophosphate (R02148, EC 3.1.3.6). Catalysed by 5'/3'-nucleotidase: surE.
trans-3-Chloroacrylic acid <=> trans-3-Chloroallyl aldehyde. trans-3-Chloroallyl aldehyde + H2O <=> trans-3-Chloroacrylic acid + 2 H+ (R05237, EC 1.2.1.3). Catalysed by aldehyde dehydrogenase (NAD+): LGT41_0007285, LGT41_0008305, LGT41_0008325, LGT41_0014315.
trans-3-Chloroallyl aldehyde <=> trans-3-Chloro-2-propene-1-ol. trans-3-Chloro-2-propene-1-ol + NAD+ <=> trans-3-Chloroallyl aldehyde + NADH + H+ (R05233, EC 1.1.1.1). Catalysed by S-(hydroxymethyl)glutathione dehydrogenase / alcohol dehydrogenase: LGT41_0005950.
cis-3-Chloroacrylic acid <=> cis-3-Chloroallyl aldehyde. cis-3-Chloroallyl aldehyde + H2O <=> cis-3-Chloroacrylic acid + 2 H+ (R05238, EC 1.2.1.3). Catalysed by aldehyde dehydrogenase (NAD+): LGT41_0007285, LGT41_0008305, LGT41_0008325, LGT41_0014315.
cis-3-Chloroallyl aldehyde <=> cis-3-Chloro-2-propene-1-ol. cis-3-Chloro-2-propene-1-ol + NAD+ <=> cis-3-Chloroallyl aldehyde + NADH + H+ (R05234, EC 1.1.1.1). Catalysed by S-(hydroxymethyl)glutathione dehydrogenase / alcohol dehydrogenase: LGT41_0005950.
Chloroacetic acid <=> Chloroacetaldehyde. Chloroacetaldehyde + NAD+ + H2O <=> Chloroacetic acid + NADH + H+ (R05286, EC 1.2.1.3). Catalysed by aldehyde dehydrogenase (NAD+): LGT41_0007285, LGT41_0008305, LGT41_0008325, LGT41_0014315.
Chloroacetic acid <=> Glycolate. Chloroacetic acid + H2O <=> Glycolate + Hydrochloric acid (R05287, EC 3.8.1.2). Catalysed by 2-haloacid dehalogenase: LGT41_0006585.
4-Chlorocatechol <=> 5-Chloro-2-hydroxymuconic semialdehyde. 4-Chlorocatechol + Oxygen <=> 5-Chloro-2-hydroxymuconic semialdehyde (R05406, EC 1.13.11.2). Catalysed by catechol 2,3-dioxygenase: LGT41_0000240.
Cobalt-precorrin 3 <=> Cobalt-precorrin 4. Cobalt-precorrin 3 + S-Adenosyl-L-methionine <=> Cobalt-precorrin 4 + S-Adenosyl-L-homocysteine (R05809, EC 2.1.1.131). Catalysed by cobalt-precorrin 5A hydrolase / cobalt-factor III methyltransferase / precorrin-3B C17-methyltransferase: cobJ.
(S)-2-Aminobutanoate <=> gamma-L-Glutamyl-L-2-aminobutyrate. ATP + L-Glutamate + (S)-2-Aminobutanoate <=> ADP + Orthophosphate + gamma-L-Glutamyl-L-2-aminobutyrate (R10993, EC 6.3.2.2). Catalysed by glutamate---cysteine ligase: LGT41_0005875.
gamma-L-Glutamyl-L-2-aminobutyrate <=> Ophthalmate. ATP + gamma-L-Glutamyl-L-2-aminobutyrate + Glycine <=> ADP + Orthophosphate + Ophthalmate (R10994, EC 6.3.2.3). Catalysed by glutathione synthase: gshB.
H. pylori KDO2-lipid IVA <=> Stearoyl-KDO2-lipid IVA. Octadecanoyl-[acyl-carrier protein] + H. pylori KDO2-lipid IVA <=> Stearoyl-KDO2-lipid IVA + Acyl-carrier protein (R12193, EC 2.3.1.-). Catalysed by Kdo2-lipid IVA lauroyltransferase/acyltransferase: LGT41_0013905.
Acyl-[acyl-carrier protein] <=> Acyl phosphate. Acyl-[acyl-carrier protein] + Orthophosphate <=> Acyl phosphate + Acyl-carrier protein (R12240, EC 2.3.1.274). Catalysed by phosphate acyltransferase: plsX (LGT41_0009490).
Acyl-[acyl-carrier protein] + Malonyl-[acyl-carrier protein] <=> 3-Oxoacyl-[acyl-carrier protein] + CO2 + Acyl-carrier protein (R02768, EC 2.3.1.179, 2.3.1.41). Catalysed by 3-oxoacyl-[acyl-carrier-protein] synthase I: fabB; 3-oxoacyl-[acyl-carrier-protein] synthase II: fabF.

[Other genes on the map]
ccoN (LGT41_0007780): cytochrome c oxidase cbb3-type subunit I [K00404; EC 7.1.1.9]
ccoO (LGT41_0007785): cytochrome c oxidase cbb3-type subunit II [K00405]
ccoP (LGT41_0007795): cytochrome c oxidase cbb3-type subunit III [K00406]
LGT41_0007790: cbb3-type cytochrome c oxidase subunit 3 [K00407]
petA (LGT41_0000290): ubiquinol-cytochrome c reductase iron-sulfur subunit [K00411; EC 7.1.1.8]
atpA (LGT41_0001665): F-type H+/Na+-transporting ATPase subunit alpha [K02111; EC 7.1.2.2, 7.2.2.1]
atpD (LGT41_0001655): F-type H+/Na+-transporting ATPase subunit beta [K02112; EC 7.1.2.2, 7.2.2.1]
LGT41_0001650: F0F1 ATP synthase subunit epsilon [K02114]
LGT41_0008800: penicillin-binding protein 2 [K03587; EC 3.4.16.4]
mtgA (LGT41_0003725): peptidoglycan glycosyltransferase [K03814; EC 2.4.99.28]
LGT41_0012795: PBP1A family penicillin-binding protein [K05366; EC 2.4.99.28, 3.4.16.4]
pbpC (LGT41_0013890): penicillin-binding protein 1C [K05367; EC 2.4.99.28]
mrdA (LGT41_0015345): penicillin-binding protein 2 [K05515; EC 3.4.16.4]
LGT41_0006295: serine hydrolase [K07258; EC 3.4.16.4]
LGT41_0010100: D-alanyl-D-alanine carboxypeptidase [K07258; EC 3.4.16.4]
dacB (LGT41_0008000): serine-type D-Ala-D-Ala carboxypeptidase/endopeptidase (penicillin-binding protein 4) [K07259; EC 3.4.16.4, 3.4.21.-]
LGT41_0009590: cytochrome c family protein [K08738]

This pathway is Metabolic pathways - Abyssibius alkaniclasticus.
KEGG pathway aalk01100

[Modules complete in this genome]
Valine/isoleucine biosynthesis, pyruvate => valine / 2-oxobutanoate => isoleucine (M00019)
Serine biosynthesis, glycerate-3P => serine (M00020)
Cysteine biosynthesis, serine => cysteine (M00021)
Shikimate pathway, phosphoenolpyruvate + erythrose-4P => chorismate (M00022)
Tryptophan biosynthesis, chorismate => tryptophan (M00023)
Phenylalanine biosynthesis, chorismate => phenylpyruvate => phenylalanine (M00024)
Ornithine biosynthesis, glutamate => ornithine (M00028)
Pyrimidine degradation, uracil => beta-alanine, thymine => 3-aminoisobutanoate (M00046)
De novo purine biosynthesis, PRPP + glutamine => IMP (M00048)
Adenine ribonucleotide biosynthesis, IMP => ADP,ATP (M00049)
Guanine ribonucleotide biosynthesis, IMP => GDP,GTP (M00050)
Pyrimidine ribonucleotide biosynthesis, UMP => UDP/UTP,CDP/CTP (M00052)
Cytochrome c oxidase, cbb3-type (M00156)
Polyamine biosynthesis, arginine => ornithine => putrescine (M00134)
C1-unit interconversion, prokaryotes (M00140)
Histidine degradation, histidine => N-formiminoglutamate => glutamate (M00045)
NADH:quinone oxidoreductase, prokaryotes (M00144)
Succinate dehydrogenase, prokaryotes (M00149)
Citrate cycle, first carbon oxidation, oxaloacetate => 2-oxoglutarate (M00010)
Citrate cycle, second carbon oxidation, 2-oxoglutarate => oxaloacetate (M00011)
Glycolysis, core module involving three-carbon compounds (M00002)
Gluconeogenesis, oxaloacetate => fructose-6P (M00003)
Glutathione biosynthesis, glutamate => glutathione (M00118)
Pentose phosphate pathway, non-oxidative phase, fructose-6P => ribose-5P (M00007)
Entner-Doudoroff pathway, glucose-6P => glyceraldehyde-3P + pyruvate (M00008)
Citrate cycle (TCA cycle, Krebs cycle) (M00009)
Proline biosynthesis, glutamate => proline (M00015)
Lysine biosynthesis, succinyl-DAP pathway, aspartate => lysine (M00016)
Coenzyme A biosynthesis, pantothenate => CoA (M00120)
Ethylmalonyl pathway (M00373)
Propanoyl-CoA metabolism, propanoyl-CoA => succinyl-CoA (M00741)
Cytochrome bc1 complex respiratory unit (M00151)
Galactonate degradation, De Ley-Doudoroff pathway, galactonate => glycerate-3P (M00552)
Betaine biosynthesis, choline => betaine (M00555)
Glycine cleavage system (M00621)
Isoleucine biosynthesis, threonine => 2-oxobutanoate => isoleucine (M00570)
F-type ATPase, prokaryotes and chloroplasts (M00157)
Leucine biosynthesis, 2-oxoisovalerate => 2-oxoisocaproate (M00432)
Fatty acid biosynthesis, elongation (M00083)
Pyruvate oxidation, pyruvate => acetyl-CoA (M00307)
CAM (Crassulacean acid metabolism), light (M00169)
Lipoic acid biosynthesis, plants and bacteria, octanoyl-ACP => dihydrolipoyl-E2/H (M00881)
Proline degradation, proline => glutamate (M00970)
Guanine ribonucleotide degradation, GMP => Urate (M00959)
UDP-GlcNAc biosynthesis, prokaryotes, Fru-6P => UDP-GlcNAc (M00909)
Adenine ribonucleotide degradation, AMP => Urate (M00958)
UDP-MurNAc biosynthesis, Fru-6P => UDP-MurNAc (M00995)
GDP-Man biosynthesis, Fru-6P => GDP-Man (M01000)
